AGORA2 Bacteroides fragilis CL07T00C01: Flavonoid, isoflavonoid, and polyphenol metabolism
Organism: Bacteroides fragilis CL07T00C01
12 reactions and 12 genes.

- S-Adenosyl-L-methionine + zymosterol ⇌ S-Adenosyl-L-homocysteine + Fecosterol + proton in the cytosol. S-Adenosyl-L-methionine:zymosterol C-methyltransferase, encoded by WP_005797942.1 or HMPREF1055_RS05085 or HMPREF1055_RS03970.
- S-Adenosyl-L-methionine + Cycloartenol ⇌ 24-Methylenecycloartanol + S-Adenosyl-L-homocysteine + proton in the cytosol. S-Adenosyl-L-methionine: Cycloartenol Methyltransferase, encoded by WP_005797942.1 or HMPREF1055_RS05085 or HMPREF1055_RS03970.
- 16-Methoxy-2,3-dihydro-3-hydroxytabersonine + S-Adenosyl-L-methionine ⇌ S-Adenosyl-L-homocysteine + Deacetoxyvindoline + proton in the cytosol. S-adenosyl-L-methionine:16-methoxy-2,3-dihydro-3-hydroxytabersonine N-methyltransferase, encoded by HMPREF1055_RS18710 or WP_005787461.1.
- 4-Methylumbelliferyl acetate + Water ⇌ Acetate + proton + Hymecromone in the cytosol. 4-Methylumbelliferyl-acetate acylhydrolase, encoded by HMPREF1055_RS14395.
- Nicotinamide adenine dinucleotide + (R)-Mandelate ⇌ Benzoylformate + proton + Nicotinamide adenine dinucleotide - reduced in the cytosol. (R)-mandelate:NAD+ 2-oxidoreductase, encoded by HMPREF1055_RS10215 or WP_005784257.1.
- Water + Nicotinamide adenine dinucleotide + (R)-(+)-Citronellal ⇌ Citronellate + 2 proton + Nicotinamide adenine dinucleotide - reduced in the cytosol. (R)-(+)-Citronellal:NAD+ Oxidoreductase, encoded by HMPREF1055_RS10215 or WP_005784257.1.
- Water + Nicotinamide adenine dinucleotide + (S)-3,7-Dimethyloct-6-enal ⇌ Citronellate + 2 proton + Nicotinamide adenine dinucleotide - reduced in the cytosol. (S)-(-)-Citronellal:NAD+ Oxidoreductase, encoded by HMPREF1055_RS10215 or WP_005784257.1.
- Nicotinamide adenine dinucleotide phosphate + Thiomorpholine 3-carboxylate ⇌ 3,4-Dehydrothiomorpholine-3-carboxylate + proton + Nicotinamide adenine dinucleotide phosphate - reduced in the cytosol. thiomorpholine-3-carboxylate:NADP+ 5,6-oxidoreductase, encoded by WP_005789736.1.
- Nicotinamide adenine dinucleotide + Thiomorpholine 3-carboxylate ⇌ 3,4-Dehydrothiomorpholine-3-carboxylate + proton + Nicotinamide adenine dinucleotide - reduced in the cytosol. thiomorpholine-3-carboxylate:NAD+ 5,6-oxidoreductase, encoded by WP_005789736.1.
- Gibberellin 3 + UDPglucose ⇌ Gibberellin 2-O-beta-D-glucoside + proton + UDP in the cytosol. UDPglucose:gibberellin 2-O-beta-D-glucosyltransferase, encoded by HMPREF1055_RS01520.
- Violaxanthin ⇌ Neoxanthin in the cytosol. violaxanthin-neoxanthin isomerase (epoxide-opening), encoded by HMPREF1055_RS01780 or HMPREF1055_RS22625.
- 9-cis-Neoxanthin ⇌ 9-cis-Violaxanthin in the cytosol. violaxanthin-neoxanthin isomerase (epoxide-opening), encoded by HMPREF1055_RS22625 or HMPREF1055_RS01780.